# Cardiolipin Biosynthesis CL(22:5(4Z,7Z,10Z,13Z,16Z)/18:1(9Z)/14:0/18:2(9Z,12Z)) (SMP0241237)

Organism: Homo sapiens
Category: Metabolite Pathway / Metabolic

## Description
Cardiolipin (CL) is an important component of the inner mitochondrial membrane where it constitutes about 20% of the total lipid composition. It is essential for the optimal function of numerous enzymes that are involved in mitochondrial energy metabolism (Wikipedia). Cardiolipin biosynthesis occurs mainly in the mitochondria, but there also exists an alternative synthesis route for CDP-diacylglycerol that takes place in the endoplasmic reticulum. This second route may supplement this pathway. All membrane-localized enzymes are coloured dark green in the image. First, dihydroxyacetone phosphate (or glycerone phosphate) from glycolysis is used by the cytosolic enzyme glycerol-3-phosphate dehydrogenase [NAD(+)] to synthesize sn-glycerol 3-phosphate. Second, the mitochondrial outer membrane enzyme glycerol-3-phosphate acyltransferase esterifies an acyl-group to the sn-1 position of sn-glycerol 3-phosphate to form 1-acyl-sn-glycerol 3-phosphate (lysophosphatidic acid or LPA). Third, the enzyme 1-acyl-sn-glycerol-3-phosphate acyltransferase converts LPA into phosphatidic acid (PA or 1,2-diacyl-sn-glycerol 3-phosphate) by esterifying an acyl-group to the sn-2 position of the glycerol backbone. PA is then transferred to the inner mitochondrial membrane to continue cardiolipin synthesis. Fourth, magnesium-dependent phosphatidate cytidylyltransferase catalyzes the conversion of PA into CDP-diacylglycerol. Fifth, CDP-diacylglycerol--glycerol-3-phosphate 3-phosphatidyltransferase synthesizes phosphatidylglycerophosphate (PGP). Sixth, phosphatidylglycerophosphatase and protein-tyrosine phosphatase dephosphorylates PGP to form phosphatidylglycerol (PG). Last, cardiolipin synthase catalyzes the synthesis of cardiolipin by transferring a phosphatidyl group from a second CDP-diacylglycerol to PG. It requires a divalent metal cation cofactor.

## Reactions among these elements
1. Dihydroxyacetone phosphate + NADH => Glycerol 3-phosphate + NAD; catalyst: Glycerol-3-phosphate dehydrogenase [NAD(+)], cytoplasmic (GPD1)
2. Osbondoyl-CoA + Glycerol 3-phosphate => Coenzyme A + LysoPA(22:5(4Z,7Z,10Z,13Z,16Z)/0:0); catalyst: Glycerol-3-phosphate acyltransferase (GPAM)
3. LysoPA(22:5(4Z,7Z,10Z,13Z,16Z)/0:0) + Oleoyl-CoA => PA(22:5(4Z,7Z,10Z,13Z,16Z)/18:1(9Z)) + Coenzyme A; catalyst: 1-Acyl-sn-glycerol-3-phosphate acyltransferase epsilon (AGPAT5)
4. Cytidine triphosphate + PA(22:5(4Z,7Z,10Z,13Z,16Z)/18:1(9Z)) => Pyrophosphate + CDP-DG(22:5(4Z,7Z,10Z,13Z,16Z)/18:1(9Z)); catalyst: Phosphatidate cytidylyltransferase 2 (CDS2)
5. CDP-DG(22:5(4Z,7Z,10Z,13Z,16Z)/18:1(9Z)) + Glycerol 3-phosphate => PGP(22:5(4Z,7Z,10Z,13Z,16Z)/18:1(9Z)) + Cytidine monophosphate; catalyst: CDP-diacylglycerol--glycerol-3-phosphate 3-phosphatidyltransferase, mitochondrial (PGS1)

## Proteins
Glycerol-3-phosphate dehydrogenase [NAD(+)], cytoplasmic (GPD1, P21695); 1-Acyl-sn-glycerol-3-phosphate acyltransferase epsilon (AGPAT5, Q9NUQ2); Phosphatidate cytidylyltransferase 2 (CDS2, O95674); CDP-diacylglycerol--glycerol-3-phosphate 3-phosphatidyltransferase, mitochondrial (PGS1, Q32NB8); Phosphatidylglycerophosphatase and protein-tyrosine phosphatase 1 (PTPMT1, Q8WUK0); Cardiolipin synthase (CRLS1, Q9UJA2); Glycerol-3-phosphate acyltransferase

## Genes in the diagram
GPAM

## Metabolites
CDP-DG(14:0/18:2(9Z,12Z)); CDP-DG(22:5(4Z,7Z,10Z,13Z,16Z)/18:1(9Z)); Coenzyme A; Cytidine monophosphate; Cytidine triphosphate; Dihydroxyacetone phosphate; Glycerol 3-phosphate; Hydrogen Ion; LysoPA(22:5(4Z,7Z,10Z,13Z,16Z)/0:0); NAD; NADH; Oleoyl-CoA; Osbondoyl-CoA; PA(22:5(4Z,7Z,10Z,13Z,16Z)/18:1(9Z)); PG(16:0/16:0); PGP(22:5(4Z,7Z,10Z,13Z,16Z)/18:1(9Z)); Phosphate; Pyrophosphate; Water

## References
PMID 16678169, PMID 21173190, PMID 22409430, PMID 16460752, PMID 24549054, PMID 7772607, PMID 14702039, PMID 17974005